Heme synthesis in Acinetobacter baumannii NIPH 290
Subsystem of AGORA2 Acinetobacter baumannii NIPH 290, a genome-scale metabolic model of Acinetobacter baumannii NIPH 290, version 2.01. It holds 9 reactions and 8 genes.

reaction | equation | compartment | EC | gene rule | PMID
Ferrochelatase, Cytosol | Fe2+ + Protoporphyrin -> 2 H+ + Protoheme | cytosol | - | F914_RS21605 | -
Heme O synthase | Farnesyl diphosphate + H2O + Protoheme -> Heme O + Diphosphate | cytosol | 2.5.1.- | F914_RS12670 | -
glutamate-1-semialdehyde aminotransferase | L-Glutamate 1-semialdehyde <-> 5-Amino-4-oxopentanoate | cytosol | 5.4.3.8 | F914_RS10545 | -
Porphobilinogen Synthase | 2 5-Amino-4-oxopentanoate -> 2 H2O + H+ + Porphobilinogen | cytosol | 4.2.1.24 | F914_RS19280 | -
Hydroxymethylbilane Synthase | H2O + 4 Porphobilinogen -> Hydroxymethylbilane + 4 Ammonium | cytosol | 2.5.1.61, 4.3.1.8 | F914_RS22185 | -
Uroporphyrinogen-Iii Synthase | Hydroxymethylbilane -> H2O + Uroporphyrinogen III | cytosol | 4.2.1.75 | F914_RS22180 | -
Uroporphyrinogen Decarboxylase (Uroporphyrinogen Iii) | 4 H+ + Uroporphyrinogen III -> 4 CO2 + Coproporphyrinogen III | cytosol | 4.1.1.37 | F914_RS10990 | -
Coproporphyrinogen Oxidase (O2 Required) | Coproporphyrinogen III + 2 H+ + O2 -> 2 CO2 + 2 H2O + Protoporphyrinogen IX | cytosol | 1.3.3.3 | F914_RS07080 | -
uroporphyrinogen decarboxylase (uroporphyrinogen I) | UroporphyrinogenI + 4 H+ -> 4 CO2 + Coproporphyrinogen I | cytosol | 4.1.1.37 | F914_RS10990 | -